Sulfur metabolism in Mycobacterium abscessus 3A 0122 S
Subsystem of AGORA2 Mycobacterium abscessus 3A 0122 S, a genome-scale metabolic model of Mycobacterium abscessus 3A 0122 S, version 2.01. It holds 9 reactions and 23 genes.
Reactions are grouped by the subsystem they have in other AGORA2 strains.

- Menaquinol 8 + Phosphoadenosine phosphosulfate -> 2 H+ + Menaquinone 8 + adenosine 3,5-bismonophosphate(4-) + Sulfite in the cytoplasm. Adenosine phosphosulfate reductase (Menaquinol) (EC 1.8.4.8), encoded by 1001716.3.1308_12.peg.
- AMP + FAD + 2 H+ + Sulfite <-> 5-adenylyl sulfate(2-) + FADH2 in the cytoplasm. AMP,sulfite:(FAD) oxidoreductase (EC 1.8.99.2), encoded by HK02_RS16235 and HK02_RS16255.
- 3 Oxidized ferredoxin + 3 H2O + Hydrogen sulfide <-> 3 Reduced ferredoxin + 2 H+ + Sulfite in the cytoplasm. Sulfite reductase (ferredoxin) (EC 1.8.7.1), encoded by HK02_RS18700.
- 5 H+ + 3 NADPH + Sulfite -> 3 H2O + Hydrogen sulfide + 3 NADP+ in the cytoplasm. sulfite reductase (NADPH2) (EC 1.8.1.2), encoded by 1001716.3.1309_16.peg or 1001716.3.2030_15.peg or 1001716.3.2075_15.peg or 1001716.3.2081_15.peg.
- ATP + GTP + H2O + sulfate -> 5-adenylyl sulfate(2-) + GDP + phosphate + Diphosphate in the cytoplasm. Sulfate adenyltransferase (EC 2.7.7.4), encoded by (HK02_RS19415 or HK02_RS18715 or HK02_RS04750) and (HK02_RS19410 or HK02_RS04755 or HK02_RS18710).
- 2-Oxoglutarate + O2 + Taurine -> Aminoacetaldehyde + CO2 + H+ + Sulfite + Succinate in the cytoplasm. Taurine dioxygenase (EC 1.14.11.17), encoded by HK02_RS00640 or HK02_RS04615.
- Reduced FMN + O2 + Taurine -> Aminoacetaldehyde + FMN + H2O + H+ + Sulfite in the cytoplasm. FMN-dependent monooxygenase taurine, encoded by HK02_RS16360.
- H2O + Phosphoadenosine phosphosulfate + Reduced thioredoxin -> AMP + 2 H+ + phosphate + Sulfite + Oxidized thioredoxin in the cytoplasm. AMP,sulfite:thioredoxin-disulfide oxidoreductase(adenosine-5-phosphosulfate-forming) (EC 1.8.4.10), encoded by HK02_RS18705 and HK02_RS18705.
- H+ + NADPH + Oxidized thioredoxin <-> NADP+ + Reduced thioredoxin in the cytoplasm. Thioredoxin reductase (EC 1.8.1.9), encoded by HK02_RS00995 or HK02_RS11340 or HK02_RS01120 or HK02_RS01115 or HK02_RS11335.

Genes: HK02_RS16235, HK02_RS16255, 1001716.3.1308_12.peg, HK02_RS18700, HK02_RS18705, HK02_RS19415, HK02_RS18715, HK02_RS04750, HK02_RS19410, HK02_RS04755, HK02_RS18710, 1001716.3.1309_16.peg, 1001716.3.2030_15.peg, 1001716.3.2075_15.peg, 1001716.3.2081_15.peg, HK02_RS00640, HK02_RS04615, HK02_RS16360, HK02_RS00995, HK02_RS11340, HK02_RS01120, HK02_RS01115, HK02_RS11335